One subsystem of Pseudoflavonifractor capillosus strain ATCC 29799 (cgj-tang/MAMBO_MCMC_run), a genome-scale metabolic model of Pseudoflavonifractor capillosus ATCC 29799: 136 reactions and 13 genes.
The model file names no subsystems; reactions are grouped by the subsystem or pathway that their identifiers have in BiGG, VMH, KEGG or MetaCyc, so a group may be only a fragment of its pathway.

reaction | equation | compartment | EC | gene rule | PMID
anteisoheptadecanoyl-UDP-glucosyltransferase (monoglucosyl) | 1,2-Dianteisoheptadecanoyl-sn-glycerol + UDPglucose ⇌ H+ + Monoglucosyl-1,2 dianteisoheptadecanoylglycerol + UDP | cytosol | - | 0000000.0.peg.3199 | -
anteisoheptadecanoyl-UDP-glucosyltransferase (diglucosyl) | Monoglucosyl-1,2 dianteisoheptadecanoylglycerol + UDPglucose ⇌ Diglucosyl-1,2 dianteisoheptadecanoylglycerol + H+ + UDP | cytosol | - | 0000000.0.peg.3199 | -
14-methyl-hexa-decanoyl-ACP[acyl-carrier-protein] transferase | 14-methyl-hexa-decanoyl-ACP + CoA ⇌ acyl carrier protein + fa12coa,Anteiso-C17:0 CoA Anteisoheptadecanoyl-CoA | cytosol | 2.3.1.180 | 0000000.0.peg.3264 | -
2-methylbutanoyl-CoA[acyl-carrier-protein] transferase | 2-methylbutanoyl-CoA(4-) + acyl carrier protein ⇌ 2-methylbutanoyl-ACP,2-methylbutyryl-ACP + CoA | cytosol | 2.3.1.180 | 0000000.0.peg.3264 | -
12-methyl-tetra-decanoyl-ACP[acyl-carrier-protein] transferase | 12-methyl-tetra-decanoyl-ACP + CoA ⇌ acyl carrier protein + fa4coa,Anteiso-C15:0 CoA Anteisopentadecanoyl-CoA | cytosol | 2.3.1.180 | 0000000.0.peg.3264 | -
2-methylpropionyl-CoA[acyl-carrier-protein] transferase | acyl carrier protein + isobutyryl-CoA(4-) ⇌ 2-methylpropionyl-ACP,isobutyryl-ACP + CoA | cytosol | 2.3.1.180 | 0000000.0.peg.3264 | -
14-methyl-pentadecanoyl-ACP[acyl-carrier-protein] transferase | 14-methyl-pentadecanoyl-ACP + CoA ⇌ acyl carrier protein + fa6coa,Iso-C16:0 CoA Isohexadecanoyl-CoA | cytosol | 2.3.1.180 | 0000000.0.peg.3264 | -
15-methyl-hexa-decanoyl-ACP[acyl-carrier-protein] transferase | 15-methyl-hexa-decanoyl-ACP + CoA ⇌ acyl carrier protein + fa11coa, Iso-C17:0 CoA Isoheptadecanoyl-CoA | cytosol | 2.3.1.180 | 0000000.0.peg.3264 | -
13-methyl-tetra-decanoyl-ACP[acyl-carrier-protein] transferase | 13-methyl-tetra-decanoyl-ACP + CoA ⇌ acyl carrier protein + fa3coa,Iso-C15:0 CoA Isopentadecanoyl-CoA | cytosol | 2.3.1.180 | 0000000.0.peg.3264 | -
12-methyl-tridecanoyl-ACP[acyl-carrier-protein] transferase | 12-methyl-tridecanoyl-ACP + CoA ⇌ acyl carrier protein + fa1coa,Iso-C14:0 CoA Isotetradecanoyl-CoA | cytosol | 2.3.1.180 | 0000000.0.peg.3264 | -
3-methylbutanoyl-CoA[acyl-carrier-protein] transferase | acyl carrier protein + Isovaleryl-CoA ⇌ 3-methylbutanoyl-ACP,isovaleryl-ACP + CoA | cytosol | 2.3.1.180 | 0000000.0.peg.3264 | -
hexadecanoyl-ACP[acyl-carrier-protein] transferase | CoA + Palmitoyl-ACP (n-C16:0ACP) ⇌ acyl carrier protein + Palmitoyl-CoA (n-C16:0CoA) | cytosol | 2.3.1.180 | 0000000.0.peg.3264 | -
stearyl-ACP[acyl-carrier-protein] transferase | CoA + Octadecanoyl-ACP (n-C18:0ACP) ⇌ acyl carrier protein + Stearoyl-CoA (n-C18:0CoA) | cytosol | 2.3.1.180 | 0000000.0.peg.3264 | -
tetradecanoyl-ACP[acyl-carrier-protein] transferase | CoA + Myristoyl-ACP (n-C14:0ACP) ⇌ acyl carrier protein + Tetradecanoyl-CoA (n-C14:0CoA) | cytosol | 2.3.1.180 | 0000000.0.peg.3264 | -
myristoyl-1-acylglycerol-3-phosphate O-acyltransferase | 1-tetradecanoyl-sn-glycerol 3-phosphate + Tetradecanoyl-CoA (n-C14:0CoA) → CoA + 1,2-ditetradecanoyl-sn-glycerol 3-phosphate | cytosol | 2.3.1.51 | 0000000.0.peg.1526 | -
CDP-diacylglycerol synthetase (n-C14:0) | CTP + H+ + 1,2-ditetradecanoyl-sn-glycerol 3-phosphate → CDP-1,2-ditetradecanoylglycerol + Diphosphate | cytosol | 2.7.7.41 | 0000000.0.peg.3043 | -
Phosphatidylglycerol synthase (n-C14:0) | CDP-1,2-ditetradecanoylglycerol + Glycerol 3-phosphate → CMP + H+ + Phosphatidylglycerophosphate (ditetradecanoyl, n-C14:0) | cytosol | 2.7.8.5 | 0000000.0.peg.1826 or 0000000.0.peg.1919 | -
phosphatidylglycerol phosphate phosphatase (n-C14:0) | H2O + Phosphatidylglycerophosphate (ditetradecanoyl, n-C14:0) → Phosphatidylglycerol (ditetradecanoyl, n-C14:0) + phosphate | cytosol | 3.1.3.27 | 0000000.0.peg.3600 | -
myristoyl-cardiolipin synthase | 2 Phosphatidylglycerol (ditetradecanoyl, n-C14:0) ⇌ cardiolipin (tetratetradecanoyl, n-C14:0) + Glycerol | cytosol | 2.7.8.- | 0000000.0.peg.2666 or 0000000.0.peg.2790 | -
palmitoyl-cardiolipin synthase | 2 Phosphatidylglycerol (dihexadecanoyl, n-C16:0) ⇌ cardiolipin (tetrahexadecanoyl, n-C16:0) + Glycerol | cytosol | 2.7.8.- | 0000000.0.peg.2666 or 0000000.0.peg.2790 | -
stearoyl-cardiolipin synthase | 2 Phosphatidylglycerol (dioctadecanoyl, n-C18:0) ⇌ cardiolipin (tetraoctadecanoyl, n-C18:0) + Glycerol | cytosol | 2.7.8.- | 0000000.0.peg.2666 or 0000000.0.peg.2790 | -
anteisopentadecanoyl-cardiolipin synthase | 2 Phosphatidylglycerol (12-methyl-tetradecanoyl, anteiso-C15) ⇌ cardiolipin (12-methyl-tetradecanoyl, anteiso-C15) + Glycerol | cytosol | 2.7.8.- | 0000000.0.peg.2666 or 0000000.0.peg.2790 | -
anteisoheptadecanoyl-cardiolipin synthase | 2 Phosphatidylglycerol (14-methyl-hexadecanoyl, anteiso-C17) ⇌ cardiolipin (14-methyl-hexadecanoyl, anteiso-C17) + Glycerol | cytosol | 2.7.8.- | 0000000.0.peg.2666 or 0000000.0.peg.2790 | -
isotetradecanoyl-cardiolipin synthase | 2 Phosphatidylglycerol (12-methyltridecanoyl, iso-C14) ⇌ cardiolipin (12-methyl-tridecanoyl, iso-C14) + Glycerol | cytosol | 2.7.8.- | 0000000.0.peg.2666 or 0000000.0.peg.2790 | -
isopentadecanoyl-cardiolipin synthase | 2 Phosphatidylglycerol (13-methyltetradecanoyl, iso-C15) ⇌ cardiolipin (13-methyl-tetradecanoyl, iso-C15) + Glycerol | cytosol | 2.7.8.- | 0000000.0.peg.2666 or 0000000.0.peg.2790 | -
isohexadecanoyl-cardiolipin synthase | 2 Phosphatidylglycerol (14-methylpentadecanoyl, iso-C16) ⇌ cardiolipin (14-methyl-pentadecanoyl, iso-C16) + Glycerol | cytosol | 2.7.8.- | 0000000.0.peg.2666 or 0000000.0.peg.2790 | -
isoheptadecanoyl-cardiolipin synthase | 2 Phosphatidylglycerol (15-methyl-hexadecanoyl, iso-C17) ⇌ cardiolipin (15-methyl-hexadecanoyl, iso-C17) + Glycerol | cytosol | 2.7.8.- | 0000000.0.peg.2666 or 0000000.0.peg.2790 | -
stearoyl-1-acylglycerol-3-phosphate O-acyltransferase | 1-octadecanoyl-sn-glycerol 3-phosphate + Stearoyl-CoA (n-C18:0CoA) → CoA + 1,2-dioctadecanoyl-sn-glycerol 3-phosphate | cytosol | 2.3.1.51 | 0000000.0.peg.1526 | -
CDP-diacylglycerol synthetase (n-C18:0) | CTP + H+ + 1,2-dioctadecanoyl-sn-glycerol 3-phosphate → CDP-1,2-dioctadecanoylglycerol + Diphosphate | cytosol | 2.7.7.41 | 0000000.0.peg.3043 | -
Phosphatidylglycerol synthase (n-C18:0) | CDP-1,2-dioctadecanoylglycerol + Glycerol 3-phosphate → CMP + H+ + Phosphatidylglycerophosphate (dioctadecanoyl, n-C18:0) | cytosol | 2.7.8.5 | 0000000.0.peg.1826 or 0000000.0.peg.1919 | -
phosphatidylglycerol phosphate phosphatase (n-C18:0) | H2O + Phosphatidylglycerophosphate (dioctadecanoyl, n-C18:0) → Phosphatidylglycerol (dioctadecanoyl, n-C18:0) + phosphate | cytosol | 3.1.3.27 | 0000000.0.peg.3600 | -
palmitoyl-1-acylglycerol-3-phosphate O-acyltransferase | 1-hexadecanoyl-sn-glycerol 3-phosphate + Palmitoyl-CoA (n-C16:0CoA) → CoA + 1,2-dihexadecanoyl-sn-glycerol 3-phosphate | cytosol | 2.3.1.51 | 0000000.0.peg.1526 | -
CDP-diacylglycerol synthetase (n-C16:0) | CTP + H+ + 1,2-dihexadecanoyl-sn-glycerol 3-phosphate → CDP-1,2-dihexadecanoylglycerol + Diphosphate | cytosol | 2.7.7.41 | 0000000.0.peg.3043 | -
Phosphatidylglycerol synthase (n-C16:0) | CDP-1,2-dihexadecanoylglycerol + Glycerol 3-phosphate → CMP + H+ + Phosphatidylglycerophosphate (dihexadecanoyl, n-C16:0) | cytosol | 2.7.8.5 | 0000000.0.peg.1826 or 0000000.0.peg.1919 | -
phosphatidylglycerol phosphate phosphatase (n-C16:0) | H2O + Phosphatidylglycerophosphate (dihexadecanoyl, n-C16:0) → Phosphatidylglycerol (dihexadecanoyl, n-C16:0) + phosphate | cytosol | 3.1.3.27 | 0000000.0.peg.3600 | -
isotetradecanoyl-1-acylglycerol-3-phosphate O-acyltransferase | 1-isotetradecanoyl-sn-glycerol 3-phosphate (12-methyl-tridecanoyl, iso-C14) + fa1coa,Iso-C14:0 CoA Isotetradecanoyl-CoA → CoA + H+ + 1,2-diisotetradecanoyl-sn-glycerol 3-phosphate (12-methyl-tridecanoyl, iso-C14) | cytosol | 2.3.1.51 | 0000000.0.peg.1526 | -
isotetradecanoyl-phosphatidate cytidylyltransferase | CTP + H+ + 1,2-diisotetradecanoyl-sn-glycerol 3-phosphate (12-methyl-tridecanoyl, iso-C14) → CDP-1,2-diisotetradecanoylglycerol (12-methyl-tridecanoyl, iso-C14) + Diphosphate | cytosol | 2.7.7.41 | 0000000.0.peg.3043 | -
isotetradecanoyl-CDPdiacylglycerolsn-glycerol-3-phosphate 3-phosphatidyltransferase | CDP-1,2-diisotetradecanoylglycerol (12-methyl-tridecanoyl, iso-C14) + Glycerol 3-phosphate → CMP + H+ + Phosphatidylglycerophosphate (12-methyltridecanoyl, iso-C14) | cytosol | 2.7.8.5 | 0000000.0.peg.1826 or 0000000.0.peg.1919 | -
isotetradecanoyl-Phosphatidylglycerophosphate phosphohydrolase | H2O + Phosphatidylglycerophosphate (12-methyltridecanoyl, iso-C14) → Phosphatidylglycerol (12-methyltridecanoyl, iso-C14) + phosphate | cytosol | 3.1.3.27 | 0000000.0.peg.3600 | -
isotetradecanoyl-glycerol-3-phosphate O-acyltransferase | Glycerol 3-phosphate + H+ + fa1coa,Iso-C14:0 CoA Isotetradecanoyl-CoA → 1-isotetradecanoyl-sn-glycerol 3-phosphate (12-methyl-tridecanoyl, iso-C14) + CoA | cytosol | 2.3.1.15 | 0000000.0.peg.1668 and 0000000.0.peg.3472 | -
isopentadecanoyl-1-acylglycerol-3-phosphate O-acyltransferase | 1-isopentadecanoyl-sn-glycerol 3-phosphate (13-methyl-tetradecanoyl, iso-C15) + fa3coa,Iso-C15:0 CoA Isopentadecanoyl-CoA → CoA + H+ + 1,2-diisopentadecanoyl-sn-glycerol 3-phosphate (13-methyl-tetradecanoyl, iso-C15) | cytosol | 2.3.1.51 | 0000000.0.peg.1526 | -
isopentadecanoyl-phosphatidate cytidylyltransferase | CTP + H+ + 1,2-diisopentadecanoyl-sn-glycerol 3-phosphate (13-methyl-tetradecanoyl, iso-C15) → CDP-1,2-diisopentadecanoylglycerol (13-methyl-tetradecanoyl, iso-C15) + Diphosphate | cytosol | 2.7.7.41 | 0000000.0.peg.3043 | -
isopentadecanoyl-CDPdiacylglycerolsn-glycerol-3-phosphate 3-phosphatidyltransferase | CDP-1,2-diisopentadecanoylglycerol (13-methyl-tetradecanoyl, iso-C15) + Glycerol 3-phosphate → CMP + H+ + Phosphatidylglycerophosphate (13-methyltetradecanoyl, iso-C15) | cytosol | 2.7.8.5 | 0000000.0.peg.1826 or 0000000.0.peg.1919 | -
isopentadecanoyl-Phosphatidylglycerophosphate phosphohydrolase | H2O + Phosphatidylglycerophosphate (13-methyltetradecanoyl, iso-C15) → Phosphatidylglycerol (13-methyltetradecanoyl, iso-C15) + phosphate | cytosol | 3.1.3.27 | 0000000.0.peg.3600 | -
isopentadecanoyl-glycerol-3-phosphate O-acyltransferase | Glycerol 3-phosphate + H+ + fa3coa,Iso-C15:0 CoA Isopentadecanoyl-CoA → 1-isopentadecanoyl-sn-glycerol 3-phosphate (13-methyl-tetradecanoyl, iso-C15) + CoA | cytosol | 2.3.1.15 | 0000000.0.peg.1668 and 0000000.0.peg.3472 | -
isoheptadecanoyl-1-acylglycerol-3-phosphate O-acyltransferase | 1-isoheptadecanoyl-sn-glycerol 3-phosphate (15-methyl-hexadecanoyl, iso-C17) + fa11coa, Iso-C17:0 CoA Isoheptadecanoyl-CoA → CoA + 1,2-diisoheptadecanoyl-sn-glycerol 3-phosphate (15-methyl-hexadecanoyl, iso-C17) | cytosol | 2.3.1.51 | 0000000.0.peg.1526 | -
isoheptadecanoyl-phosphatidate cytidylyltransferase | CTP + H+ + 1,2-diisoheptadecanoyl-sn-glycerol 3-phosphate (15-methyl-hexadecanoyl, iso-C17) → CDP-1,2-diisoheptadecanoylglycerol (15-methyl-hexadecanoyl, iso-C17) + Diphosphate | cytosol | 2.7.7.41 | 0000000.0.peg.3043 | -
isoheptadecanoyl-CDPdiacylglycerolsn-glycerol-3-phosphate 3-phosphatidyltransferase | CDP-1,2-diisoheptadecanoylglycerol (15-methyl-hexadecanoyl, iso-C17) + Glycerol 3-phosphate → CMP + H+ + Phosphatidylglycerophosphate (15-methyl-hexadecanoyl, iso-C17) | cytosol | 2.7.8.5 | 0000000.0.peg.1826 or 0000000.0.peg.1919 | -
isoheptadecanoyl-Phosphatidylglycerophosphate phosphohydrolase | H2O + Phosphatidylglycerophosphate (15-methyl-hexadecanoyl, iso-C17) → Phosphatidylglycerol (15-methyl-hexadecanoyl, iso-C17) + phosphate | cytosol | 3.1.3.27 | 0000000.0.peg.3600 | -
isoheptadecanoyl-glycerol-3-phosphate O-acyltransferase | Glycerol 3-phosphate + fa11coa, Iso-C17:0 CoA Isoheptadecanoyl-CoA → 1-isoheptadecanoyl-sn-glycerol 3-phosphate (15-methyl-hexadecanoyl, iso-C17) + CoA | cytosol | 2.3.1.15 | 0000000.0.peg.1668 and 0000000.0.peg.3472 | -
isohexadecanoyl-1-acylglycerol-3-phosphate O-acyltransferase | 1-isohexadecanoyl-sn-glycerol 3-phosphate (14-methyl-pentadecanoyl, iso-C16) + fa6coa,Iso-C16:0 CoA Isohexadecanoyl-CoA → CoA + H+ + 1,2-diisohexadecanoyl-sn-glycerol 3-phosphate (14-methyl-pentadecanoyl, iso-C16) | cytosol | 2.3.1.51 | 0000000.0.peg.1526 | -
isohexadecanoyl-phosphatidate cytidylyltransferase | CTP + H+ + 1,2-diisohexadecanoyl-sn-glycerol 3-phosphate (14-methyl-pentadecanoyl, iso-C16) → CDP-1,2-diisohexadecanoylglycerol (14-methyl-pentadecanoyl, iso-C16) + Diphosphate | cytosol | 2.7.7.41 | 0000000.0.peg.3043 | -
isohexadecanoyl-CDPdiacylglycerolsn-glycerol-3-phosphate 3-phosphatidyltransferase | CDP-1,2-diisohexadecanoylglycerol (14-methyl-pentadecanoyl, iso-C16) + Glycerol 3-phosphate → CMP + H+ + Phosphatidylglycerophosphate (14-methylpentadecanoyl, iso-C16) | cytosol | 2.7.8.5 | 0000000.0.peg.1826 or 0000000.0.peg.1919 | -
isohexadecanoyl-Phosphatidylglycerophosphate phosphohydrolase | H2O + Phosphatidylglycerophosphate (14-methylpentadecanoyl, iso-C16) → Phosphatidylglycerol (14-methylpentadecanoyl, iso-C16) + phosphate | cytosol | 3.1.3.27 | 0000000.0.peg.3600 | -
isohexadecanoyl-glycerol-3-phosphate O-acyltransferase | Glycerol 3-phosphate + H+ + fa6coa,Iso-C16:0 CoA Isohexadecanoyl-CoA → 1-isohexadecanoyl-sn-glycerol 3-phosphate (14-methyl-pentadecanoyl, iso-C16) + CoA | cytosol | 2.3.1.15 | 0000000.0.peg.1668 and 0000000.0.peg.3472 | -
anteisopentadecanoyl-1-acylglycerol-3-phosphate O-acyltransferase | 1-anteisopentadecanoyl-sn-glycerol 3-phosphate (12-methyl-tetradecanoyl, anteiso-C15) + fa4coa,Anteiso-C15:0 CoA Anteisopentadecanoyl-CoA → CoA + H+ + 1,2-dianteisopentadecanoyl-sn-glycerol 3-phosphate (12-methyl-tetradecanoyl, anteiso-C15) | cytosol | 2.3.1.51 | 0000000.0.peg.1526 | -
anteisopentadecanoyl-phosphatidate cytidylyltransferase | CTP + H+ + 1,2-dianteisopentadecanoyl-sn-glycerol 3-phosphate (12-methyl-tetradecanoyl, anteiso-C15) → CDP-1,2-dianteisopentadecanoylglycerol (12-methyl-tetradecanoyl, anteiso-C15) + Diphosphate | cytosol | 2.7.7.41 | 0000000.0.peg.3043 | -
anteisopentadecanoyl-CDPdiacylglycerolsn-glycerol-3-phosphate 3-phosphatidyltransferase | CDP-1,2-dianteisopentadecanoylglycerol (12-methyl-tetradecanoyl, anteiso-C15) + Glycerol 3-phosphate → CMP + H+ + Phosphatidylglycerophosphate (12-methyl-tetradecanoyl, anteiso-C15) | cytosol | 2.7.8.5 | 0000000.0.peg.1826 or 0000000.0.peg.1919 | -
anteisopentadecanoyl-Phosphatidylglycerophosphate phosphohydrolase | H2O + Phosphatidylglycerophosphate (12-methyl-tetradecanoyl, anteiso-C15) → Phosphatidylglycerol (12-methyl-tetradecanoyl, anteiso-C15) + phosphate | cytosol | 3.1.3.27 | 0000000.0.peg.3600 | -
anteisopentadecanoyl-glycerol-3-phosphate O-acyltransferase | fa4coa,Anteiso-C15:0 CoA Anteisopentadecanoyl-CoA + Glycerol 3-phosphate + H+ → 1-anteisopentadecanoyl-sn-glycerol 3-phosphate (12-methyl-tetradecanoyl, anteiso-C15) + CoA | cytosol | 2.3.1.15 | 0000000.0.peg.1668 and 0000000.0.peg.3472 | -
anteisoheptadecanoyl-1-acylglycerol-3-phosphate O-acyltransferase | 1-anteisoheptadecanoyl-sn-glycerol 3-phosphate (14-methyl-hexadecanoyl, anteiso-C17) + fa12coa,Anteiso-C17:0 CoA Anteisoheptadecanoyl-CoA → CoA + 1,2-dianteisoheptadecanoyl-sn-glycerol 3-phosphate (14-methyl-hexadecanoyl, anteiso-C17) | cytosol | 2.3.1.51 | 0000000.0.peg.1526 | -
anteisoheptadecanoyl-phosphatidate cytidylyltransferase | CTP + H+ + 1,2-dianteisoheptadecanoyl-sn-glycerol 3-phosphate (14-methyl-hexadecanoyl, anteiso-C17) → CDP-1,2-dianteisoheptadecanoylglycerol (14-methyl-hexadecanoyl, anteiso-C17) + Diphosphate | cytosol | 2.7.7.41 | 0000000.0.peg.3043 | -
anteisoheptadecanoyl-CDPdiacylglycerolsn-glycerol-3-phosphate 3-phosphatidyltransferase | CDP-1,2-dianteisoheptadecanoylglycerol (14-methyl-hexadecanoyl, anteiso-C17) + Glycerol 3-phosphate → CMP + H+ + Phosphatidylglycerophosphate (14-methyl-hexadecanoyl, anteiso-C17) | cytosol | 2.7.8.5 | 0000000.0.peg.1826 or 0000000.0.peg.1919 | -
anteisoheptadecanoyl-Phosphatidylglycerophosphate phosphohydrolase | H2O + Phosphatidylglycerophosphate (14-methyl-hexadecanoyl, anteiso-C17) → Phosphatidylglycerol (14-methyl-hexadecanoyl, anteiso-C17) + phosphate | cytosol | 3.1.3.27 | 0000000.0.peg.3600 | -
anteisoheptadecanoyl-glycerol-3-phosphate O-acyltransferase | fa12coa,Anteiso-C17:0 CoA Anteisoheptadecanoyl-CoA + Glycerol 3-phosphate → 1-anteisoheptadecanoyl-sn-glycerol 3-phosphate (14-methyl-hexadecanoyl, anteiso-C17) + CoA | cytosol | 2.3.1.15 | 0000000.0.peg.1668 and 0000000.0.peg.3472 | -
anteisopentadecanoyl-UDP-glucosyltransferase (monoglucosyl) | 1,2-Dianteisopentadecanoyl-sn-glycerol + UDPglucose ⇌ H+ + Monoglucosyl-1,2 dianteisopentadecanoylglycerol + UDP | cytosol | - | 0000000.0.peg.3199 | -
anteisopentadecanoyl-UDP-glucosyltransferase (diglucosyl) | Monoglucosyl-1,2 dianteisopentadecanoylglycerol + UDPglucose ⇌ Diglucosyl-1,2 dianteisopentadecanoylglycerol + H+ + UDP | cytosol | - | 0000000.0.peg.3199 | -
Lysophospholipase L1 (2-acylglycerophosphoethanolamine, n-C12:0) | 1-Acyl-sn-glycero-3-phosphoethanolamine (n-C12:0) + H2O → laurate + sn-Glycero-3-phosphoethanolamine + H+ | cytosol | 3.1.1.5 | 0000000.0.peg.1363 | -
Lysophospholipase L1 (2-acylglycerophosphoethanolamine, n-C14:0) | 1-Acyl-sn-glycero-3-phosphoethanolamine (n-C14:0) + H2O → sn-Glycero-3-phosphoethanolamine + H+ + tetradecanoate (n-C14:0) | cytosol | 3.1.1.5 | 0000000.0.peg.1363 | -
Lysophospholipase L1 (2-acylglycerophosphoethanolamine, n-C14:1) | 1-Acyl-sn-glycero-3-phosphoethanolamine (n-C14:1) + H2O → sn-Glycero-3-phosphoethanolamine + H+ + tetradecenoate (n-C14:1) | cytosol | 3.1.1.5 | 0000000.0.peg.1363 | -
Lysophospholipase L1 (2-acylglycerophosphoethanolamine, n-C16:0) | 1-Acyl-sn-glycero-3-phosphoethanolamine (n-C16:0) + H2O → sn-Glycero-3-phosphoethanolamine + H+ + Hexadecanoate (n-C16:0) | cytosol | 3.1.1.5 | 0000000.0.peg.1363 | -
Lysophospholipase L1 (2-acylglycerophosphoethanolamine, n-C16:1) | 1-Acyl-sn-glycero-3-phosphoethanolamine (n-C16:1) + H2O → sn-Glycero-3-phosphoethanolamine + H+ + Hexadecenoate (n-C16:1) | cytosol | 3.1.1.5 | 0000000.0.peg.1363 | -
Lysophospholipase L1 (2-acylglycerophosphoethanolamine, n-C18:0) | 1-Acyl-sn-glycero-3-phosphoethanolamine (n-C18:0) + H2O → sn-Glycero-3-phosphoethanolamine + H+ + octadecanoate (n-C18:0) | cytosol | 3.1.1.5 | 0000000.0.peg.1363 | -
Lysophospholipase L1 (2-acylglycerophosphoethanolamine, n-C18:1) | 1-Acyl-sn-glycero-3-phosphoethanolamine (n-C18:1) + H2O → sn-Glycero-3-phosphoethanolamine + H+ + octadecenoate (n-C18:1) | cytosol | 3.1.1.5 | 0000000.0.peg.1363 | -
Lysophospholipase L1 (2-acylglycerophosphoglycerol, n-C12:0) | 1-Acyl-sn-glycero-3-phosphoglycerol (n-C12:0) + H2O → laurate + Glycerophosphoglycerol + H+ | cytosol | 3.1.1.5 | 0000000.0.peg.1363 | -
Lysophospholipase L1 (2-acylglycerophosphoglycerol, n-C14:0) | 1-Acyl-sn-glycero-3-phosphoglycerol (n-C14:0) + H2O → Glycerophosphoglycerol + H+ + tetradecanoate (n-C14:0) | cytosol | 3.1.1.5 | 0000000.0.peg.1363 | -
Lysophospholipase L1 (2-acylglycerophosphoglycerol, n-C14:1) | 1-Acyl-sn-glycero-3-phosphoglycerol (n-C14:1) + H2O → Glycerophosphoglycerol + H+ + tetradecenoate (n-C14:1) | cytosol | 3.1.1.5 | 0000000.0.peg.1363 | -
Lysophospholipase L1 (2-acylglycerophosphoglycerol, n-C16:0) | 1-Acyl-sn-glycero-3-phosphoglycerol (n-C16:0) + H2O → Glycerophosphoglycerol + H+ + Hexadecanoate (n-C16:0) | cytosol | 3.1.1.5 | 0000000.0.peg.1363 | -
Lysophospholipase L1 (2-acylglycerophosphoglycerol, n-C16:1) | 1-Acyl-sn-glycero-3-phosphoglycerol (n-C16:1) + H2O → Glycerophosphoglycerol + H+ + Hexadecenoate (n-C16:1) | cytosol | 3.1.1.5 | 0000000.0.peg.1363 | -
Lysophospholipase L1 (2-acylglycerophosphoglycerol, n-C18:0) | 1-Acyl-sn-glycero-3-phosphoglycerol (n-C18:0) + H2O → Glycerophosphoglycerol + H+ + octadecanoate (n-C18:0) | cytosol | 3.1.1.5 | 0000000.0.peg.1363 | -
Lysophospholipase L1 (2-acylglycerophosphoglycerol, n-C18:1) | 1-Acyl-sn-glycero-3-phosphoglycerol (n-C18:1) + H2O → Glycerophosphoglycerol + H+ + octadecenoate (n-C18:1) | cytosol | 3.1.1.5 | 0000000.0.peg.1363 | -
Lysophospholipase L2 (2-acylglycerophosphotidate, n-C12:0) | 2-dodecanoyl-sn-glycerol 3-phosphate + H2O → laurate + Glycerol 3-phosphate + 2 H+ | cytosol | 3.1.1.5 | 0000000.0.peg.1363 | -
glycerol-3-phosphate acyltransferase (C12:0) | Dodecanoyl-ACP (n-C12:0ACP) + Glycerol 3-phosphate → 1-acyl-sn-glycerol 3-phosphate(2-) + acyl carrier protein | cytosol | 2.3.1.15 | 0000000.0.peg.1668 and 0000000.0.peg.3472 | -
1-tetradecanoyl-sn-glycerol 3-phosphate O-acyltransferase (n-C12:0) | 1-acyl-sn-glycerol 3-phosphate(2-) + Dodecanoyl-ACP (n-C12:0ACP) → acyl carrier protein + 1,2-didodecanoyl-sn-glycerol 3-phosphate | cytosol | 2.3.1.51 | 0000000.0.peg.1526 | -
CDP-diacylglycerol synthetase (n-C12:0) | CTP + H+ + 1,2-didodecanoyl-sn-glycerol 3-phosphate → CDP-1,2-didodecanoylglycerol + Diphosphate | cytosol | 2.7.7.41 | 0000000.0.peg.3043 | -
Phosphatidylglycerol synthase (n-C12:0) | CDP-1,2-didodecanoylglycerol + Glycerol 3-phosphate → CMP + H+ + Phosphatidylglycerophosphate (didodecanoyl, n-C12:0) | cytosol | 2.7.8.5 | 0000000.0.peg.1826 or 0000000.0.peg.1919 | -
phosphatidylglycerol phosphate phosphatase (n-C14:0) | H2O + Phosphatidylglycerophosphate (didodecanoyl, n-C12:0) → Phosphatidylglycerol (didodecanoyl, n-C12:0) + phosphate | cytosol | 3.1.3.27 | 0000000.0.peg.3600 | -
Lysophospholipase L1 (2-acylglycerophosphotidate, n-C12:0) | 1-acyl-sn-glycerol 3-phosphate(2-) + H2O → laurate + Glycerol 3-phosphate + H+ | cytosol | 3.1.1.5 | 0000000.0.peg.1363 | -
glycerol-3-phosphate acyltransferase (C14:0) | Glycerol 3-phosphate + Myristoyl-ACP (n-C14:0ACP) → 1-tetradecanoyl-sn-glycerol 3-phosphate + acyl carrier protein | cytosol | 2.3.1.15 | 0000000.0.peg.1668 and 0000000.0.peg.3472 | -
1-tetradecanoyl-sn-glycerol 3-phosphate O-acyltransferase (n-C14:0) | 1-tetradecanoyl-sn-glycerol 3-phosphate + Myristoyl-ACP (n-C14:0ACP) → acyl carrier protein + 1,2-ditetradecanoyl-sn-glycerol 3-phosphate | cytosol | 2.3.1.51 | 0000000.0.peg.1526 | -
Lysophospholipase L1 (2-acylglycerophosphotidate, n-C14:0) | 1-tetradecanoyl-sn-glycerol 3-phosphate + H2O → Glycerol 3-phosphate + H+ + tetradecanoate (n-C14:0) | cytosol | 3.1.1.5 | 0000000.0.peg.1363 | -
glycerol-3-phosphate acyltransferase (C14:1) | Glycerol 3-phosphate + cis-tetradec-7-enoyl-[acyl-carrier protein] (n-C14:1) → 1-tetradec-7-enoyl-sn-glycerol 3-phosphate + acyl carrier protein | cytosol | 2.3.1.15 | 0000000.0.peg.1668 and 0000000.0.peg.3472 | -
1-tetradec-7-enoyl-sn-glycerol 3-phosphate O-acyltransferase (n-C14:1) | 1-tetradec-7-enoyl-sn-glycerol 3-phosphate + cis-tetradec-7-enoyl-[acyl-carrier protein] (n-C14:1) → acyl carrier protein + 1,2-ditetradec-7-enoyl-sn-glycerol 3-phosphate | cytosol | 2.3.1.51 | 0000000.0.peg.1526 | -
CDP-diacylglycerol synthetase (n-C14:1) | CTP + H+ + 1,2-ditetradec-7-enoyl-sn-glycerol 3-phosphate → CDP-1,2-ditetradec-7-enoylglycerol + Diphosphate | cytosol | 2.7.7.41 | 0000000.0.peg.3043 | -
Phosphatidylglycerol synthase (n-C14:1) | CDP-1,2-ditetradec-7-enoylglycerol + Glycerol 3-phosphate → CMP + H+ + Phosphatidylglycerophosphate (ditetradec-7-enoyl, n-C14:1) | cytosol | 2.7.8.5 | 0000000.0.peg.1826 or 0000000.0.peg.1919 | -
phosphatidylglycerol phosphate phosphatase (n-C14:1) | H2O + Phosphatidylglycerophosphate (ditetradec-7-enoyl, n-C14:1) → Phosphatidylglycerol (ditetradec-7-enoyl, n-C14:1) + phosphate | cytosol | 3.1.3.27 | 0000000.0.peg.3600 | -
Lysophospholipase L1 (2-acylglycerophosphotidate, n-C14:1) | 1-tetradec-7-enoyl-sn-glycerol 3-phosphate + H2O → Glycerol 3-phosphate + H+ + tetradecenoate (n-C14:1) | cytosol | 3.1.1.5 | 0000000.0.peg.1363 | -
glycerol-3-phosphate acyltransferase (C16:0) | Glycerol 3-phosphate + Palmitoyl-ACP (n-C16:0ACP) → 1-hexadecanoyl-sn-glycerol 3-phosphate + acyl carrier protein | cytosol | 2.3.1.15 | 0000000.0.peg.1668 and 0000000.0.peg.3472 | -
1-hexadecanoyl-sn-glycerol 3-phosphate O-acyltransferase (n-C16:0) | 1-hexadecanoyl-sn-glycerol 3-phosphate + Palmitoyl-ACP (n-C16:0ACP) → acyl carrier protein + 1,2-dihexadecanoyl-sn-glycerol 3-phosphate | cytosol | 2.3.1.51 | 0000000.0.peg.1526 | -
Lysophospholipase L1 (2-acylglycerophosphotidate, n-C16:0) | 1-hexadecanoyl-sn-glycerol 3-phosphate + H2O → Glycerol 3-phosphate + H+ + Hexadecanoate (n-C16:0) | cytosol | 3.1.1.5 | 0000000.0.peg.1363 | -
glycerol-3-phosphate acyltransferase (C16:1) | Glycerol 3-phosphate + cis-hexadec-9-enoyl-[acyl-carrier protein] (n-C16:1) → 1-hexadec-9-enoyl-sn-glycerol 3-phosphate + acyl carrier protein | cytosol | 2.3.1.15 | 0000000.0.peg.1668 and 0000000.0.peg.3472 | -
1-hexadec-7-enoyl-sn-glycerol 3-phosphate O-acyltransferase (n-C16:1) | 1-hexadec-9-enoyl-sn-glycerol 3-phosphate + cis-hexadec-9-enoyl-[acyl-carrier protein] (n-C16:1) → acyl carrier protein + 1,2-dihexadec-9-enoyl-sn-glycerol 3-phosphate | cytosol | 2.3.1.51 | 0000000.0.peg.1526 | -
CDP-diacylglycerol synthetase (n-C16:1) | CTP + H+ + 1,2-dihexadec-9-enoyl-sn-glycerol 3-phosphate → CDP-1,2-dihexadec-9-enoylglycerol + Diphosphate | cytosol | 2.7.7.41 | 0000000.0.peg.3043 | -
Phosphatidylglycerol synthase (n-C16:1) | CDP-1,2-dihexadec-9-enoylglycerol + Glycerol 3-phosphate → CMP + H+ + Phosphatidylglycerophosphate (dihexadec-9-enoyl, n-C16:1) | cytosol | 2.7.8.5 | 0000000.0.peg.1826 or 0000000.0.peg.1919 | -
phosphatidylglycerol phosphate phosphatase (n-C16:1) | H2O + Phosphatidylglycerophosphate (dihexadec-9-enoyl, n-C16:1) → Phosphatidylglycerol (dihexadec-9-enoyl, n-C16:1) + phosphate | cytosol | 3.1.3.27 | 0000000.0.peg.3600 | -
Lysophospholipase L1 (2-acylglycerophosphotidate, n-C16:1) | 1-hexadec-9-enoyl-sn-glycerol 3-phosphate + H2O → Glycerol 3-phosphate + H+ + Hexadecenoate (n-C16:1) | cytosol | 3.1.1.5 | 0000000.0.peg.1363 | -
glycerol-3-phosphate acyltransferase (C18:0) | Glycerol 3-phosphate + Octadecanoyl-ACP (n-C18:0ACP) → 1-octadecanoyl-sn-glycerol 3-phosphate + acyl carrier protein | cytosol | 2.3.1.15 | 0000000.0.peg.1668 and 0000000.0.peg.3472 | -
1-octadecanoyl-sn-glycerol 3-phosphate O-acyltransferase (n-C18:0) | 1-octadecanoyl-sn-glycerol 3-phosphate + Octadecanoyl-ACP (n-C18:0ACP) → acyl carrier protein + 1,2-dioctadecanoyl-sn-glycerol 3-phosphate | cytosol | 2.3.1.51 | 0000000.0.peg.1526 | -
Lysophospholipase L1 (2-acylglycerophosphotidate, n-C18:0) | 1-octadecanoyl-sn-glycerol 3-phosphate + H2O → Glycerol 3-phosphate + H+ + octadecanoate (n-C18:0) | cytosol | 3.1.1.5 | 0000000.0.peg.1363 | -
glycerol-3-phosphate acyltransferase (C18:1) | Glycerol 3-phosphate + cis-octadec-11-enoyl-[acyl-carrier protein] (n-C18:1) → 1-octadec-11-enoyl-sn-glycerol 3-phosphate + acyl carrier protein | cytosol | 2.3.1.15 | 0000000.0.peg.1668 and 0000000.0.peg.3472 | -
1-octadec-7-enoyl-sn-glycerol 3-phosphate O-acyltransferase (n-C18:1) | 1-octadec-11-enoyl-sn-glycerol 3-phosphate + cis-octadec-11-enoyl-[acyl-carrier protein] (n-C18:1) → acyl carrier protein + 1,2-dioctadec-11-enoyl-sn-glycerol 3-phosphate | cytosol | 2.3.1.51 | 0000000.0.peg.1526 | -
CDP-diacylglycerol synthetase (n-C18:1) | CTP + H+ + 1,2-dioctadec-11-enoyl-sn-glycerol 3-phosphate → CDP-1,2-dioctadec-11-enoylglycerol + Diphosphate | cytosol | 2.7.7.41 | 0000000.0.peg.3043 | -
Phosphatidylglycerol synthase (n-C18:1) | CDP-1,2-dioctadec-11-enoylglycerol + Glycerol 3-phosphate → CMP + H+ + Phosphatidylglycerophosphate (dioctadec-11-enoyl, n-C18:1) | cytosol | 2.7.8.5 | 0000000.0.peg.1826 or 0000000.0.peg.1919 | -
phosphatidylglycerol phosphate phosphatase (n-C18:1) | H2O + Phosphatidylglycerophosphate (dioctadec-11-enoyl, n-C18:1) → Phosphatidylglycerol (dioctadec-11-enoyl, n-C18:1) + phosphate | cytosol | 3.1.3.27 | 0000000.0.peg.3600 | -
Lysophospholipase L1 (2-acylglycerophosphotidate, n-C18:1) | 1-octadec-11-enoyl-sn-glycerol 3-phosphate + H2O → Glycerol 3-phosphate + H+ + octadecenoate (n-C18:1) | cytosol | 3.1.1.5 | 0000000.0.peg.1363 | -
glycerol-3-phosphate dehydrogenase (NAD) | Glycerol 3-phosphate + NAD+ ⇌ Dihydroxyacetone phosphate + H+ + NADH | cytosol | 1.1.1.94 | 0000000.0.peg.1667 | -
Lysophospholipase L2 (2-acylglycerophosphotidate, n-C14:0) | 2-tetradecanoyl-sn-glycerol 3-phosphate + H2O → Glycerol 3-phosphate + 2 H+ + tetradecanoate (n-C14:0) | cytosol | 3.1.1.5 | 0000000.0.peg.1363 | -
Lysophospholipase L2 (2-acylglycerophosphotidate, n-C14:1) | 2-tetradec-7-enoyl-sn-glycerol 3-phosphate + H2O → Glycerol 3-phosphate + 2 H+ + tetradecenoate (n-C14:1) | cytosol | 3.1.1.5 | 0000000.0.peg.1363 | -
Lysophospholipase L2 (2-acylglycerophosphotidate, n-C16:0) | 2-hexadecanoyl-sn-glycerol 3-phosphate + H2O → Glycerol 3-phosphate + 2 H+ + Hexadecanoate (n-C16:0) | cytosol | 3.1.1.5 | 0000000.0.peg.1363 | -
Lysophospholipase L2 (2-acylglycerophosphotidate, n-C16:1) | 2-hexadec-9-enoyl-sn-glycerol 3-phosphate + H2O → Glycerol 3-phosphate + 2 H+ + Hexadecenoate (n-C16:1) | cytosol | 3.1.1.5 | 0000000.0.peg.1363 | -
Lysophospholipase L2 (2-acylglycerophosphotidate, n-C18:0) | 2-octadecanoyl-sn-glycerol 3-phosphate + H2O → Glycerol 3-phosphate + 2 H+ + octadecanoate (n-C18:0) | cytosol | 3.1.1.5 | 0000000.0.peg.1363 | -
Lysophospholipase L2 (2-acylglycerophosphotidate, n-C18:1) | 2-octadec-11-enoyl-sn-glycerol 3-phosphate + H2O → Glycerol 3-phosphate + 2 H+ + octadecenoate (n-C18:1) | cytosol | 3.1.1.5 | 0000000.0.peg.1363 | -
Lysophospholipase L2 (2-acylglycerophosphoethanolamine, n-C12:0) | 2-Acyl-sn-glycero-3-phosphoethanolamine (n-C12:0) + H2O → laurate + sn-Glycero-3-phosphoethanolamine + H+ | cytosol | 3.1.1.5 | 0000000.0.peg.1363 | -
Lysophospholipase L2 (2-acylglycerophosphoethanolamine, n-C14:0) | 2-Acyl-sn-glycero-3-phosphoethanolamine (n-C14:0) + H2O → sn-Glycero-3-phosphoethanolamine + H+ + tetradecanoate (n-C14:0) | cytosol | 3.1.1.5 | 0000000.0.peg.1363 | -
Lysophospholipase L2 (2-acylglycerophosphoethanolamine, n-C14:1) | 2-Acyl-sn-glycero-3-phosphoethanolamine (n-C14:1) + H2O → sn-Glycero-3-phosphoethanolamine + H+ + tetradecenoate (n-C14:1) | cytosol | 3.1.1.5 | 0000000.0.peg.1363 | -
Lysophospholipase L2 (2-acylglycerophosphoethanolamine, n-C16:0) | 2-Acyl-sn-glycero-3-phosphoethanolamine (n-C16:0) + H2O → sn-Glycero-3-phosphoethanolamine + H+ + Hexadecanoate (n-C16:0) | cytosol | 3.1.1.5 | 0000000.0.peg.1363 | -
Lysophospholipase L2 (2-acylglycerophosphoethanolamine, n-C16:1) | 2-Acyl-sn-glycero-3-phosphoethanolamine (n-C16:1) + H2O → sn-Glycero-3-phosphoethanolamine + H+ + Hexadecenoate (n-C16:1) | cytosol | 3.1.1.5 | 0000000.0.peg.1363 | -
Lysophospholipase L2 (2-acylglycerophosphoethanolamine, n-C18:0) | 2-Acyl-sn-glycero-3-phosphoethanolamine (n-C18:0) + H2O → sn-Glycero-3-phosphoethanolamine + H+ + octadecanoate (n-C18:0) | cytosol | 3.1.1.5 | 0000000.0.peg.1363 | -
Lysophospholipase L2 (2-acylglycerophosphoethanolamine, n-C18:1) | 2-Acyl-sn-glycero-3-phosphoethanolamine (n-C18:1) + H2O → sn-Glycero-3-phosphoethanolamine + H+ + octadecenoate (n-C18:1) | cytosol | 3.1.1.5 | 0000000.0.peg.1363 | -
Lysophospholipase L2 (2-acylglycerophosphoglycerol, n-C12:0) | 2-Acyl-sn-glycero-3-phosphoglycerol (n-C12:0) + H2O → laurate + Glycerophosphoglycerol + H+ | cytosol | 3.1.1.5 | 0000000.0.peg.1363 | -
Lysophospholipase L2 (2-acylglycerophosphoglycerol, n-C14:0) | 2-Acyl-sn-glycero-3-phosphoglycerol (n-C14:0) + H2O → Glycerophosphoglycerol + H+ + tetradecanoate (n-C14:0) | cytosol | 3.1.1.5 | 0000000.0.peg.1363 | -
Lysophospholipase L2 (2-acylglycerophosphoglycerol, n-C14:1) | 2-Acyl-sn-glycero-3-phosphoglycerol (n-C14:1) + H2O → Glycerophosphoglycerol + H+ + tetradecenoate (n-C14:1) | cytosol | 3.1.1.5 | 0000000.0.peg.1363 | -
Lysophospholipase L2 (2-acylglycerophosphoglycerol, n-C16:0) | 2-Acyl-sn-glycero-3-phosphoglycerol (n-C16:0) + H2O → Glycerophosphoglycerol + H+ + Hexadecanoate (n-C16:0) | cytosol | 3.1.1.5 | 0000000.0.peg.1363 | -
Lysophospholipase L2 (2-acylglycerophosphoglycerol, n-C16:1) | 2-Acyl-sn-glycero-3-phosphoglycerol (n-C16:1) + H2O → Glycerophosphoglycerol + H+ + Hexadecenoate (n-C16:1) | cytosol | 3.1.1.5 | 0000000.0.peg.1363 | -
Lysophospholipase L2 (2-acylglycerophosphoglycerol, n-C18:0) | 2-Acyl-sn-glycero-3-phosphoglycerol (n-C18:0) + H2O → Glycerophosphoglycerol + H+ + octadecanoate (n-C18:0) | cytosol | 3.1.1.5 | 0000000.0.peg.1363 | -
Lysophospholipase L2 (2-acylglycerophosphoglycerol, n-C18:1) | 2-Acyl-sn-glycero-3-phosphoglycerol (n-C18:1) + H2O → Glycerophosphoglycerol + H+ + octadecenoate (n-C18:1) | cytosol | 3.1.1.5 | 0000000.0.peg.1363 | -

Subsystem: Glycerophospholipid metabolism